Organism: Mus musculus
Category: Metabolic

Reactions and transport
1. NADH + Dihydroxyacetone phosphate + Hydrogen Ion => NAD + Glycerol 3-phosphate; catalysed by Glycerol-3-phosphate dehydrogenase [NAD(+)], cytoplasmic (Gpd1)
2. Glycerol 3-phosphate + cis-Vaccenoyl-CoA => Coenzyme A + LPA(18:1(11Z)/0:0); catalysed by Glycerol-3-phosphate acyltransferase 1, mitochondrial (Gpam)
3. Transport: LPA(18:1(11Z)/0:0) [Mitochondrial Outer Membrane] => LPA(18:1(11Z)/0:0) [Endoplasmic Reticulum Membrane]
4. Gondoyl-CoA + LPA(18:1(11Z)/0:0) => Coenzyme A + PA(18:1(11Z)/20:1(11Z)); catalysed by 1-acyl-sn-glycerol-3-phosphate acyltransferase beta (Agpat2)
5. Water + PA(18:1(11Z)/20:1(11Z)) => DG(18:1(11Z)/20:1(11Z)/0:0) + Phosphate; catalysed by Phosphatidate phosphatase LPIN1 (Lpin1)
6. Clupanodonoyl-CoA + DG(18:1(11Z)/20:1(11Z)/0:0) => Coenzyme A + TG(18:1(11Z)/20:1(11Z)/22:5(7Z,10Z,13Z,16Z,19Z)); catalysed by Diacylglycerol O-acyltransferase 1 (Dgat1)

Linked pathways
Glycolysis via Dihydroxyacetone phosphate

Proteins
Diacylglycerol O-acyltransferase 1 (Dgat1, Q9Z2A7); Glycerol-3-phosphate acyltransferase 1, mitochondrial (Gpam, Q61586); Phosphatidate phosphatase LPIN1 (Lpin1, Q91ZP3); 1-acyl-sn-glycerol-3-phosphate acyltransferase beta (Agpat2, Q8K3K7); Glycerol-3-phosphate dehydrogenase [NAD(+)], cytoplasmic (Gpd1, P13707)

Metabolites
Clupanodonoyl-CoA; Coenzyme A; DG(18:1(11Z)/20:1(11Z)/0:0); Dihydroxyacetone phosphate; Glycerol 3-phosphate; Gondoyl-CoA; Hydrogen Ion; LPA(18:1(11Z)/0:0); NAD; NADH; PA(18:1(11Z)/20:1(11Z)); Phosphate; TG(18:1(11Z)/20:1(11Z)/22:5(7Z,10Z,13Z,16Z,19Z)); Water; cis-Vaccenoyl-CoA

Summary
A triglyceride (TG, triacylglycerol, TAG, or triacylglyceride) is an ester derived from glycerol and three fatty acids. Triglycerides are the main constituents of body fat in humans and other animals, as well as vegetable fat. They are also present in the blood to enable the bidirectional transference of adipose fat and blood glucose from the liver, and are a major component of human skin oils (Wikipedia). De novo biosynthesis of triglycerides is also known as the phosphatidic acid pathway, and it is mainly associated with the liver and adipose tissue. All membrane-localized enzymes are coloured dark green in the image. First, dihydroxyacetone phosphate (or glycerone phosphate) from glycolysis is used by the cytosolic enzyme glycerol-3-phosphate dehydrogenase [NAD(+)] to synthesize sn-glycerol 3-phosphate. Second, the mitochondrial outer membrane enzyme glycerol-3-phosphate acyltransferase esterifies an acyl-group to the sn-1 position of sn-glycerol 3-phosphate to form 1-acyl-sn-glycerol 3-phosphate (lysophosphatidic acid or LPA). The next three steps are localized to the endoplasmic reticulum membrane. The enzyme 1-acyl-sn-glycerol-3-phosphate acyltransferase converts LPA into phosphatidic acid (1,2-diacyl-sn-glycerol 3-phosphate) by esterifying an acyl-group to the sn-2 position of the glycerol backbone. Next, magnesium-dependent phosphatidate phosphatase catalyzes the conversion of phosphatidic acid into diacylglycerol. Last, the enzyme diacylglycerol O-acyltransferase synthesizes triacylglycerol from diacylglycerol and a fatty acyl-CoA.

Pathway: De Novo Triacylglycerol Biosynthesis TG(18:1(11Z)/20:1(11Z)/22:5(7Z,10Z,13Z,16Z,19Z)) (SMP0066249, PW067259)